One subsystem of AGORA 1.03 Eubacterium sulci ATCC 35585, a genome-scale metabolic model of Eubacterium sulci ATCC 35585: 10 reactions and 8 genes.

1. 3,4-Dihydroxy-2-butanone-4-phosphate synthase, EC 4.1.99.12
   D-ribulose 5-phosphate(2-) => 3,4-dihydroxy-2-butanone 4-phosphate + Formate + H+  (cytosol)
   Genes: g.216330.CDS.442 and g.216330.CDS.442

2. riboflavin synthase, EC 2.5.1.78, 2.5.1.9
   4-(1-D-Ribitylamino)-5-aminouracil + 3,4-dihydroxy-2-butanone 4-phosphate => 6,7-Dimethyl-8-(1-D-ribityl)lumazine + 2 H2O + phosphate  (cytosol)
   Genes: g.216330.CDS.165

3. riboflavin synthase, EC 2.5.1.9
   2 6,7-Dimethyl-8-(1-D-ribityl)lumazine => 4-(1-D-Ribitylamino)-5-aminouracil + Riboflavin  (cytosol)
   Genes: g.216330.CDS.754

4. flavin reductase (NAD), EC 1.5.1.36, 1.5.1.41
   H+ + NADH + Riboflavin => NAD+ + Reduced riboflavin  (cytosol)
   Genes: g.216330.CDS.659

5. Riboflavin Kinase, EC 2.7.1.26
   ATP + Riboflavin => ADP + FMN + H+  (cytosol)
   Genes: g.216330.CDS.70 and g.216330.CDS.70

6. FMN Adenylyltransferase, EC 2.7.7.2
   ATP + FMN + H+ => FAD + Diphosphate  (cytosol)
   Genes: g.216330.CDS.70 and g.216330.CDS.70

7. GTP cyclohydrolase II
   GTP + 3 H2O => 2,5-Diamino-6-hydroxy-4-(5-phosphoribosylamino)-pyrimidine + Formate + 2 H+ + Diphosphate  (cytosol)
   Genes: g.216330.CDS.442

8. diaminohydroxyphosphoribosylaminopyrimidine deaminase
   2,5-Diamino-6-hydroxy-4-(5-phosphoribosylamino)-pyrimidine + H2O + H+ => 5-Amino-6-(5-phosphoribosylamino)uracil + Ammonium  (cytosol)
   Genes: g.216330.CDS.155 and g.216330.CDS.155

9. 5-amino-6-(5-phosphoribosylamino)uracil reductase, EC 1.1.1.193
   5-Amino-6-(5-phosphoribosylamino)uracil + H+ + NADPH => 5-Amino-6-(5-phosphoribitylamino)uracil + NADP+  (cytosol)
   Genes: g.216330.CDS.155 or g.216330.CDS.155

10. GTP diphosphokinase, EC 2.7.6.5
   ATP + GTP => AMP + Guanosine 3-diphosphate 5-triphosphate + H+  (cytosol)
   Genes: g.216330.CDS.743 or g.216330.CDS.135

Genes: g.216330.CDS.155, g.216330.CDS.442, g.216330.CDS.659, g.216330.CDS.70, g.216330.CDS.743, g.216330.CDS.135, g.216330.CDS.165, g.216330.CDS.754

Subsystem: Vitamin B2 metabolism